AAA044D11 (celawson87/reverseEcology): Folate biosynthesis
Organism: an organism or community that the file does not name
11 reactions and 7 genes.
The model file names no subsystems; reactions are grouped by the subsystem or pathway that their identifiers have in BiGG, VMH, KEGG or MetaCyc, so a group may be only a fragment of its pathway.

1. GTP 7,8-8,9-dihydrolase (rxn00302_c), EC 3.5.4.16
   GTP + H2O -> Formamidopyrimidine nucleoside triphosphate  (cytosol)
   Genes: AAA044D11_CDS_1308

2. Formamidopyrimidine nucleoside triphosphate 7,8-8,9-dihydrolase (rxn03419_c), EC 3.5.4.16
   H2O + Formamidopyrimidine nucleoside triphosphate <-> Formate + H+ + 2,5-Diaminopyrimidine nucleoside triphosphate  (cytosol)
   Genes: AAA044D11_CDS_1308

3. GTP 7,8-8,9-dihydrolase (rxn03421_c), EC 3.5.4.16
   2,5-Diaminopyrimidine nucleoside triphosphate <-> 2,5-Diamino-6-(5'-triphosphoryl-3',4'-trihydroxy-2'-oxopentyl)- amino-4-oxopyrimidine  (cytosol)
   Genes: AAA044D11_CDS_1308

4. 2-Amino-4-hydroxy-6-(erythro-1,2,3-trihydroxypropyl) (rxn03174_c), EC 3.5.4.16
   2,5-Diamino-6-(5'-triphosphoryl-3',4'-trihydroxy-2'-oxopentyl)- amino-4-oxopyrimidine -> H2O + 7,8-Dihydroneopterin 3'-triphosphate  (cytosol)
   Genes: AAA044D11_CDS_1308

5. 2-Amino-4-hydroxy-6-(D-erythro-1,2,3-trihydroxypropyl)-7,8- (rxn02504_c), EC 4.1.2.25
   Dihydroneopterin <-> 6-hydroxymethyl dihydropterin + Glycolaldehyde  (cytosol)
   Genes: AAA044D11_CDS_1310

6. 2-Amino-4-hydroxy-6-hydroxymethyl-7,8-dihydropteridine:4- (rxn02200_c), EC 2.5.1.15
   ABEE + 6-hydroxymethyl dihydropterin <-> Dihydropteroate + H2O  (cytosol)
   Genes: AAA044D11_CDS_1309

7. 7,8-dihydropteroate:L-glutamate ligase (ADP-forming) (rxn01603_c), EC 6.3.2.12, 6.3.2.17
   Dihydropteroate + L-Glutamate + ATP -> H+ + ADP + Dihydrofolate + Phosphate  (cytosol)
   Genes: AAA044D11_CDS_2242 and AAA044D11_CDS_2242

8. ATP:2-amino-4-hydroxy-6-hydroxymethyl-7,8-dihydropteridine (rxn02503_c), EC 2.7.6.3
   ATP + 6-hydroxymethyl dihydropterin <-> AMP + 2-Amino-4-hydroxy-6-hydroxymethyl-7-8-dihydropteridinediphosphate  (cytosol)
   Genes: AAA044D11_CDS_1311

9. 2-Amino-4-hydroxy-6-hydroxymethyl-7,8-dihydropteridine- (rxn02201_c), EC 2.5.1.15
   2-Amino-4-hydroxy-6-hydroxymethyl-7-8-dihydropteridinediphosphate + ABEE -> Dihydropteroate + PPi  (cytosol)
   Genes: AAA044D11_CDS_1309

10. chorismate:L-glutamine aminotransferase (rxn01257_c), EC 2.6.1.85
   Chorismate + L-Glutamine <-> ADC + L-Glutamate  (cytosol)
   Genes: AAA044D11_CDS_2309 or AAA044D11_CDS_1891

11. Tetrahydrofolate:L-glutamate gamma-ligase (ADP-forming) (rxn00689_c), EC 6.3.2.17
   L-Glutamate + ATP + Tetrahydrofolate -> THF-L-glutamate + ADP + H+ + Phosphate  (cytosol)
   Genes: AAA044D11_CDS_2242 and AAA044D11_CDS_2242